One subsystem of Clostridium_sp_M62 (aitorres2/Analysis-of-Metabolic-Interactions-in-a-Synthetic-Consortium-Including-Butyrogenic-Gut-Microbes), a genome-scale metabolic model of an organism or community that the file does not name: 6 reactions and 5 genes.

1. L-cystathionine cysteine-lyase (deaminating; 2-oxobutanoate-forming), EC 4.4.1.1, 4.2.1.15
   H2O + Cystathionine → NH3 + 2-Oxobutyrate + L-Cysteine  (cytosol)
   Genes: contig_4_139228_137972

2. L-Cysteine hydrogen-sulfide-lyase (deaminating; pyruvate-forming), EC 4.4.1.13, 4.4.1.6, 4.4.1.8
   H2O + L-Cysteine → H+ + Pyruvate + NH3 + H2S  (cytosol)
   Genes: contig_11_61739_62878 or contig_21_89334_88171 or contig_4_139240_138014

3. L-Cystine L-Cysteine-lyase (deaminating), EC 4.4.1.13, 4.4.1.6, 4.4.1.8
   H2O + L-Cystine ⇌ Pyruvate + NH3 + Thiocysteine  (cytosol)
   Genes: contig_11_61739_62878 or contig_21_89334_88171 or contig_4_139240_138014

4. Selenomethionine methanethiol-lyase (deaminating), EC 4.4.1.11
   H2O + Selenomethionine ⇌ NH3 + 2-Oxobutyrate + Methaneselenol  (cytosol)
   Genes: contig_4_139246_137975

5. Selenocystathionine Lysteine-lyase (deaminating), EC 4.4.1.1, 4.2.1.15
   H2O + Selenocystathionine ⇌ NH3 + 2-Oxobutyrate + Selenocysteine  (cytosol)
   Genes: contig_4_139228_137972

6. 2-Aminobut-2-enoate aminohydrolase (spontaneous), EC 4.4.1.2
   H2O + 2-Aminobut-2-enoate → NH3 + 2-Oxobutyrate  (cytosol)
   Genes: contig_4_139246_137975

Genes: contig_11_61739_62878, contig_21_89334_88171, contig_4_139240_138014, contig_4_139228_137972, contig_4_139246_137975

Subsystem: L-cysteine biosynthesis III (from L-homocysteine)